Lactobacillus ghanensis DSM 18630 (Tjmoutinho/Lactobacillus): Streptomycin biosynthesis
Organism: Liquorilactobacillus ghanensis DSM 18630
7 reactions and 7 genes.
The model file names no subsystems; reactions are grouped by the subsystem or pathway that their identifiers have in BiGG, VMH, KEGG or MetaCyc, so a group may be only a fragment of its pathway.

- Glucose-1-phosphate + TTP <=> PPi + dTDPglucose in the cytosol. dTTP:alpha-D-glucose-1-phosphate thymidylyltransferase (EC 2.7.7.24), encoded by 1423750_._3_._peg_._2160.
- dTDPglucose => H2O + dTDP-4-oxo-6-deoxy-D-glucose in the cytosol. dTDPglucose 4,6-hydro-lyase (EC 4.2.1.46), encoded by 1423750_._3_._peg_._2162.
- dTDP-4-oxo-6-deoxy-D-glucose <=> dTDP-4-oxo-L-rhamnose in the cytosol. dTDP-4-dehydro-6-deoxy-D-glucose 3,5-epimerase (EC 5.1.3.13), encoded by 1423750_._3_._peg_._2161.
- NADP + dTDP-rhamnose <=> NADPH + H+ + dTDP-4-oxo-L-rhamnose in the cytosol. dTDP-6-deoxy-L-mannose:NADP+ 4-oxidoreductase (EC 1.1.1.133), encoded by 1423750_._3_._peg_._2163 or 1423750_._3_._peg_._2163.
- H2O + Inositol 3-phosphate => Phosphate + L-Inositol in the cytosol. 1D-myo-Inositol 3-phosphate phosphohydrolase (EC 3.1.3.25), encoded by 1423750_._3_._peg_._132.
- ATP + Streptomycin <=> ADP + Streptomycin 6-phosphate in the cytosol. ATP:streptomycin 6-phosphotransferase (EC 2.7.1.72), encoded by 1423750_._3_._peg_._1419.
- ATP + D-Glucose <=> ADP + H+ + D-glucose-6-phosphate in the cytosol. ATP:D-glucose 6-phosphotransferase (EC 2.7.1.1, 2.7.1.2), encoded by 1423750_._3_._peg_._59.